cobraModels (diCenzo-GC/S_meliloti_pSymA_swapping): Lysine biosynthesis
Organism: an organism or community that the file does not name
10 reactions and 8 genes.
The model file names no subsystems; reactions are grouped by the subsystem or pathway that their identifiers have in BiGG, VMH, KEGG or MetaCyc, so a group may be only a fragment of its pathway.

reaction | equation | compartment | EC | gene rule | PMID
N6-Acetyl-LL-2,6-diaminoheptanedioate amidohydrolase | H2O + N-acetyl-LL-2,6-diaminopimelate <-> Acetate + LL-2,6-Diaminopimelate | cytosol | 3.5.1.47 | smc02256 or (smc02256) | -
N-Succinyl-LL-2,6-diaminoheptanedioate amidohydrolase | H2O + N-Succinyl-L-2,6-diaminopimelate <-> Succinate + LL-2,6-Diaminopimelate | cytosol | 3.5.1.18 | smc01096 or (smc01096) | -
LL-2,6-Diaminoheptanedioate 2-epimerase | LL-2,6-Diaminopimelate <-> meso-2,6-Diaminopimelate | cytosol | 5.1.1.7 | smc03856 or (smc03856) | -
meso-2,6-Diaminoheptanedioate carboxy-lyase | H+ + meso-2,6-Diaminopimelate -> CO2 + L-Lysine | cytosol | 4.1.1.20 | smc00723 or (smc00723) | -
UDP-N-acetylmuramoyl-L-alanyl-D-glutamate:meso-2,6- | ATP + meso-2,6-Diaminopimelate + UDP-N-acetylmuramoyl-L-alanyl-D-glutamate -> H+ + Phosphate + ADP + UDP-N-acetylmuramoyl-L-alanyl-D-gamma-glutamyl-meso-2-6-diaminopimelate | cytosol | 6.3.2.13 | smc01861 or (smc01861) | -
UDP-N-acetylmuramoyl-L-alanyl-D-glutamyl-meso-2,6- | ATP + Ala-Ala + UDP-N-acetylmuramoyl-L-alanyl-D-gamma-glutamyl-meso-2-6-diaminopimelate -> H+ + Phosphate + ADP + UDP-N-acetylmuramoyl-L-alanyl-D-glutamyl-6-carboxy-L-lysyl-D-alanyl- D-alanine | cytosol | 6.3.2.10, 6.3.2.15 | smc01862 or smc01862 | -
rxn03012 | L-2-Amino-6-oxopimelate -> H2O + H+ + tetrahydrodipicolinate | cytosol | 3.5.99.- | none (spontaneous) | -
2,3,4,5-Tetrahydrodipicolinate:NADP+ oxidoreductase | NADP + tetrahydrodipicolinate <-> NADPH + H+ + Dihydrodipicolinate | cytosol | 1.3.1.26 | smc02837 or smc02837 | -
Succinyl-CoA:2,3,4,5-tetrahydropyridine-2,6-dicarboxylate | H2O + Succinyl-CoA + tetrahydrodipicolinate <-> CoA + N-Succinyl-L-2-amino-6-oxopimelate | cytosol | 2.3.1.117 | smc01732 or (smc01732) | -
N-Succinyl-L-2,6-diaminoheptanedioate:2-ocoglytarate | L-Glutamate + N-Succinyl-L-2-amino-6-oxopimelate -> 2-Oxoglutarate + N-Succinyl-L-2,6-diaminopimelate | cytosol | 2.6.1.17 | unknown gene | -

Genes: smc00723, smc02256, smc01096, smc03856, smc01861, smc02837, smc01732, smc01862